2775506928_genes (wtscott31/megasphaera-mjr8396c-gem): gluconeogenesis I
Organism: Megasphaera sp. MJR8396C
23 reactions and 16 genes.

1. (S)-malate:NAD+ oxidoreductase (decarboxylating), EC 1.1.1.38
   NAD + L-Malate => CO2 + Pyruvate + NADH  (cytosol)
   Genes: 2776382779 or 2776383029

2. ATP:pyruvate,water phosphotransferase, EC 2.7.9.2
   H2O + Pyruvate + ATP => Phosphate + 3 H+ + AMP + Phosphoenolpyruvate  (cytosol)
   Genes: 2776382323

3. ATP:oxaloacetate carboxy-lyase (transphosphorylating;phosphoenolpyruvate-forming), EC 4.1.1.49
   ATP + Oxaloacetate <=> CO2 + ADP + Phosphoenolpyruvate  (cytosol)

4. 2-phospho-D-glycerate hydro-lyase (phosphoenolpyruvate-forming), EC 4.2.1.11
   2-Phospho-D-glycerate <=> H2O + Phosphoenolpyruvate  (cytosol)
   Genes: 2776381439

5. (S)-Malate:NADP+ oxidoreductase(oxaloacetate-decarboxylating), EC 1.1.1.40
   NADP + L-Malate => CO2 + Pyruvate + NADPH  (cytosol)
   Genes: 2776383029

6. (S)-malate:NAD+ oxidoreductase, EC 1.1.1.37
   NAD + L-Malate <=> H+ + NADH + Oxaloacetate  (cytosol)

7. oxaloacetate carboxy-lyase (pyruvate-forming), EC 1.1.1.38
   H+ + Oxaloacetate => CO2 + Pyruvate  (cytosol)
   Genes: 2776381754 or 2776382270 or 2776382307 or 2776382779 or 2776383029

8. D-Fructose-1,6-bisphosphate 1-phosphohydrolase, EC 3.1.3.11
   H2O + D-fructose-1,6-bisphosphate => Phosphate + D-fructose-6-phosphate  (cytosol)
   Genes: 2776382000 or 2776383331

9. D-glucose-6-phosphate aldose-ketose-isomerase, EC 5.3.1.9
   D-glucose-6-phosphate <=> D-fructose-6-phosphate  (cytosol)
   Genes: 2776382056

10. beta-D-Glucose 6-phosphate ketol-isomerase, EC 5.3.1.9
   beta-D-Glucose 6-phosphate <=> D-fructose-6-phosphate  (cytosol)
   Genes: 2776382056

11. D-fructose-1,6-bisphosphate D-glyceraldehyde-3-phosphate-lyase (glycerone-phosphate-forming), EC 4.1.2.13
   D-fructose-1,6-bisphosphate <=> Glyceraldehyde3-phosphate + Glycerone-phosphate  (cytosol)
   Genes: 2776382241 or 2776382629

12. D-glyceraldehyde-3-phosphate aldose-ketose-isomerase, EC 5.3.1.1
   Glyceraldehyde3-phosphate <=> Glycerone-phosphate  (cytosol)
   Genes: 2776381350

13. Sedoheptulose 1,7-bisphosphate D-glyceraldehyde-3-phosphate-lyase, EC 4.1.2.13
   Sedoheptulose 1,7-bisphosphate <=> Glycerone-phosphate + D-Erythrose4-phosphate  (cytosol)
   Genes: 2776382241 or 2776382629

14. D-Fructose 1-phosphate D-glyceraldehyde-3-phosphate-lyase, EC 4.1.2.13
   D-fructose-1-phosphate <=> Glycerone-phosphate + D-Glyceraldehyde  (cytosol)
   Genes: 2776382241 or 2776382629

15. beta-D-fructose-1,6-bisphosphate D-glyceraldehyde-3-phosphate-lyase (glycerone-phosphate-forming), EC 4.1.2.13
   1,6-di-O-phosphonato-beta-D-fructofuranose <=> Glyceraldehyde3-phosphate + Glycerone-phosphate  (cytosol)
   Genes: 2776382241 or 2776382629

16. D-Glyceraldehyde-3-phosphate:NAD+ oxidoreductase(phosphorylating), EC 1.2.1.12
   Phosphate + NAD + Glyceraldehyde3-phosphate <=> H+ + NADH + 1,3-Bisphospho-D-glycerate  (cytosol)
   Genes: 2776381346

17. ATP:3-phospho-D-glycerate 1-phosphotransferase, EC 2.7.2.3
   ATP + 3-Phosphoglycerate <=> ADP + 1,3-Bisphospho-D-glycerate  (cytosol)
   Genes: 2776381349

18. 2-Phospho-D-glycerate 2,3-phosphomutase, EC 5.4.2.12
   2-Phospho-D-glycerate <=> 3-Phosphoglycerate  (cytosol)
   Genes: 2776381347

19. alpha-D-Glucose 6-phosphate ketol-isomerase, EC 5.3.1.9
   D-glucose-6-phosphate <=> beta-D-Glucose 6-phosphate  (cytosol)
   Genes: 2776382056

20. 3-Phospho-D-erythronate hydro-lyase, EC 4.2.1.11
   3-Phospho-D-erythronate <=> H2O + Phosphoenol-4-deoxy-3-tetrulosonate  (cytosol)
   Genes: 2776381439

21. alpha-D-Glucose 6-phosphate ketol-isomerase, EC 5.3.1.9
   6-O-phosphonato-alpha-D-glucopyranose <=> 6-O-phosphonato-beta-D-fructofuranose  (cytosol)
   Genes: 2776382056

22. beta-D-Fructose 1,6-bisphosphate 1-phosphohydrolase, EC 3.1.3.11
   H2O + 1,6-di-O-phosphonato-beta-D-fructofuranose => Phosphate + 6-O-phosphonato-beta-D-fructofuranose  (cytosol)
   Genes: 2776382000 or 2776383331

23. Fructose-bisphosphatase, EC 3.1.3.11
   H2O + 1,6-di-O-phosphonato-beta-D-fructofuranose => Phosphate + D-fructose-6-phosphate  (cytosol)
   Genes: 2776382000 or 2776383331

Genes: 2776382323, 2776382779, 2776383029, 2776381754, 2776382270, 2776382307, 2776381439, 2776382000, 2776383331, 2776382056, 2776381350, 2776381346, 2776382241, 2776382629, 2776381349, 2776381347